Primary amine metabolism in Escherichia coli KTE24
Subsystem of AGORA2 Escherichia coli KTE24, a genome-scale metabolic model of Escherichia coli KTE24, version 2.01. It holds 4 reactions and 5 genes.

1. N-Methyl-2-oxoglutaramate methylamidohydrolase
   H2O + N-Methyl-2-oxoglutaramate ⇌ 2-Oxoglutarate + methylammonium  (cytosol)
   Genes: WEG_RS00155

2. Octopamine hydro-lyase (deaminating)
   p-Hydroxyphenylethanolamine ⇌ (4-hydroxyphenyl)acetaldehyde + Ammonium  (cytosol)
   Genes: WEG_RS08560 or WP_001361551.1

3. NADH:trimethylamine-N-oxide oxidoreductase, irreversible
   FAD + H2O + trimethylamine → FADH2 + H+ + Trimethylamine N-oxide  (cytosol)
   Genes: WEG_RS09990 or WEG_RS15780

4. NADH:trimethylamine-N-oxide oxidorductase, irreversible
   2 H+ + NADH + Trimethylamine N-oxide → H2O + NAD+ + trimethylamine  (cytosol)
   Genes: WEG_RS15780 or WEG_RS09990

Genes: WEG_RS09990, WEG_RS15780, WEG_RS00155, WEG_RS08560, WP_001361551.1